De Novo Triacylglycerol Biosynthesis TG(15:0/18:3(9Z,12Z,15Z)/18:3(9Z,12Z,15Z)) (SMP0064932, PW065942)

Organism: Mus musculus
Category: Metabolic
Propagated by homology from PW018353

Description:
A triglyceride (TG, triacylglycerol, TAG, or triacylglyceride) is an ester derived from glycerol and three fatty acids. Triglycerides are the main constituents of body fat in humans and other animals, as well as vegetable fat. They are also present in the blood to enable the bidirectional transference of adipose fat and blood glucose from the liver, and are a major component of human skin oils (Wikipedia). De novo biosynthesis of triglycerides is also known as the phosphatidic acid pathway, and it is mainly associated with the liver and adipose tissue. All membrane-localized enzymes are coloured dark green in the image. First, dihydroxyacetone phosphate (or glycerone phosphate) from glycolysis is used by the cytosolic enzyme glycerol-3-phosphate dehydrogenase [NAD(+)] to synthesize sn-glycerol 3-phosphate. Second, the mitochondrial outer membrane enzyme glycerol-3-phosphate acyltransferase esterifies an acyl-group to the sn-1 position of sn-glycerol 3-phosphate to form 1-acyl-sn-glycerol 3-phosphate (lysophosphatidic acid or LPA). The next three steps are localized to the endoplasmic reticulum membrane. The enzyme 1-acyl-sn-glycerol-3-phosphate acyltransferase converts LPA into phosphatidic acid (1,2-diacyl-sn-glycerol 3-phosphate) by esterifying an acyl-group to the sn-2 position of the glycerol backbone. Next, magnesium-dependent phosphatidate phosphatase catalyzes the conversion of phosphatidic acid into diacylglycerol. Last, the enzyme diacylglycerol O-acyltransferase synthesizes triacylglycerol from diacylglycerol and a fatty acyl-CoA.

Steps:
1. NADH + Dihydroxyacetone phosphate + Hydrogen Ion => NAD + Glycerol 3-phosphate; enzyme: Glycerol-3-phosphate dehydrogenase [NAD(+)], cytoplasmic (Gpd1)
2. Pentadecanoyl-CoA + Glycerol 3-phosphate => Coenzyme A + LPA(15:0/0:0); enzyme: Glycerol-3-phosphate acyltransferase 1, mitochondrial (Gpam)
3. Transport: LPA(15:0/0:0) [Mitochondrial Outer Membrane] => LPA(15:0/0:0) [Endoplasmic Reticulum Membrane]
4. alpha-Linolenoyl-CoA + LPA(15:0/0:0) => Coenzyme A + PA(15:0/18:3(9Z,12Z,15Z)); enzyme: 1-acyl-sn-glycerol-3-phosphate acyltransferase beta (Agpat2)
5. Water + PA(15:0/18:3(9Z,12Z,15Z)) => DG(15:0/18:3(9Z,12Z,15Z)/0:0) + Phosphate; enzyme: Phosphatidate phosphatase LPIN1 (Lpin1)
6. alpha-Linolenoyl-CoA + DG(15:0/18:3(9Z,12Z,15Z)/0:0) => Coenzyme A + TG(15:0/18:3(9Z,12Z,15Z)/18:3(9Z,12Z,15Z)); enzyme: Diacylglycerol O-acyltransferase 1 (Dgat1)

Linked pathways:
Glycolysis via Dihydroxyacetone phosphate

Proteins:
Diacylglycerol O-acyltransferase 1 (Dgat1, Q9Z2A7); Glycerol-3-phosphate acyltransferase 1, mitochondrial (Gpam, Q61586); Phosphatidate phosphatase LPIN1 (Lpin1, Q91ZP3); 1-acyl-sn-glycerol-3-phosphate acyltransferase beta (Agpat2, Q8K3K7); Glycerol-3-phosphate dehydrogenase [NAD(+)], cytoplasmic (Gpd1, P13707)

Metabolites:
Coenzyme A; DG(15:0/18:3(9Z,12Z,15Z)/0:0); Dihydroxyacetone phosphate; Glycerol 3-phosphate; Hydrogen Ion; LPA(15:0/0:0); NAD; NADH; PA(15:0/18:3(9Z,12Z,15Z)); Pentadecanoyl-CoA; Phosphate; TG(15:0/18:3(9Z,12Z,15Z)/18:3(9Z,12Z,15Z)); Water; alpha-Linolenoyl-CoA

References:
PMID 8944226